One subsystem of GCF_964243945.1 (pascalaldo/bigg_models_data), a genome-scale metabolic model of an organism or community that the file does not name: 3 reactions and 5 genes.
The model file names no subsystems; reactions are grouped by the subsystem or pathway that their identifiers have in BiGG, VMH, KEGG or MetaCyc, so a group may be only a fragment of its pathway.

1. Deamino-NAD+ nucleotidohydrolase, EC 3.6.1.22, 3.6.1.9
   Deamino-NAD+ + H2O → AMP + 2 H+ + Nicotinate D-ribonucleotide  (cytosol)
   Genes: CLOINNGCF_964243945_04300

2. Nicotinate-mononucleotide adenylyltransferase, EC 6.3.5.1
   ATP + Deamino-NAD+ + L-Glutamine + H2O → AMP + L-Glutamate + H+ + NAD+ + Diphosphate  (cytosol)
   Genes: CLOINNGCF_964243945_14095 or CLOINNGCF_964243945_14330

3. Purine nucleoside phosphorylase, EC 2.4.2.1
   Phosphate + N Ribosylnicotinamide ⇌ H+ + Nicotinamide + Alpha-D-Ribose 1-phosphate  (cytosol)
   Genes: CLOINNGCF_964243945_00700 or CLOINNGCF_964243945_16800

Genes: CLOINNGCF_964243945_04300, CLOINNGCF_964243945_14095, CLOINNGCF_964243945_14330, CLOINNGCF_964243945_00700, CLOINNGCF_964243945_16800

Subsystem: NAD Metabolism